Pathway: Nitrogen metabolism - Arthrobacter sp. 24S4-2
KEGG pathway artz00910
Organism: Arthrobacter sp. 24S4-2 (Prokaryotes > Bacteria > Actinomycetota > Arthrobacter)
Genes are placed on KEGG's reference pathway by orthology. The organism may not use every step.
Only part of this genome's gene assignments is listed here.
Class: Metabolism > Energy metabolism

[Assimilatory nitrate reduction, nitrate => ammonia (module M00531, complete in this genome)]
1) Nitrate <=> Nitrite. Nitrite + Acceptor + H2O <=> Nitrate + Reduced acceptor (R00798, EC 1.7.99.-). Catalysed by nitrate reductase / nitrite oxidoreductase, beta subunit: narH (FCN77_01730); assimilatory nitrate reductase catalytic subunit: FCN77_07310; nitrate reductase gamma subunit: narI (FCN77_01740).
2) Nitrite => Ammonia. Ammonia + 3 NAD+ + 2 H2O <=> Nitrite + 3 NADH + 3 H+ (R00787, EC 1.7.1.15). Catalysed by nitrite reductase (NADH) small subunit: nirD (FCN77_07270).

[Further reactions]
Nitrate => Nitrite. Nitrate + Hydroquinone <=> Nitrite + Quinone + H2O (R09497, EC 1.7.5.1). Catalysed by nitrate reductase / nitrite oxidoreductase, beta subunit: narH; nitrate reductase gamma subunit: narI.
L-Glutamate <=> Ammonia. L-Glutamate + NAD+ + H2O <=> 2-Oxoglutarate + Ammonia + NADH + H+ (R00243, EC 1.4.1.2). Catalysed by glutamate dehydrogenase: FCN77_09955.
L-Glutamate <=> Ammonia. L-Glutamate + NADP+ + H2O <=> 2-Oxoglutarate + Ammonia + NADPH + H+ (R00248, EC 1.4.1.13). Catalysed by glutamate synthase (NADPH) large chain: gltB (FCN77_09445).
L-Glutamine => L-Glutamate. 2 L-Glutamate + NADP+ <=> L-Glutamine + 2-Oxoglutarate + NADPH + H+ (R00114, EC 1.4.1.13). Catalysed by glutamate synthase (NADPH) large chain: gltB.
CO2 => HCO3-. HCO3- + H+ <=> CO2 + H2O (R10092, EC 4.2.1.1). Catalysed by carbonic anhydrase: FCN77_15485.

[Modules complete in this genome]
Assimilatory nitrate reduction, nitrate => ammonia (M00531)
